# Phosphatidylcholine biosynthesis PC(15:1(9Z)/16:1(11Z)) (PW002856)

Organism: Saccharomyces cerevisiae S288C
Source: YMDB

## Reactions of these enzymes among the pathway's metabolites
1. PE(15:1(9Z)/16:1(11Z)) + S-Adenosylmethionine => PE-NMe(15:1(9Z)/16:1(11Z)) + Hydrogen Ion + S-Adenosylhomocysteine; enzyme: Phosphatidylethanolamine N-methyltransferase (PEM1)
2. PE-NMe(15:1(9Z)/16:1(11Z)) + S-Adenosyl-L-methionine => PE-NMe2(15:1(9Z)/16:1(11Z)) + S-Adenosylhomocysteine + hydron; enzyme: Methylene-fatty-acyl-phospholipid synthase (OPI3)
3. PE-NMe2(15:1(9Z)/16:1(11Z)) + S-Adenosylmethionine => S-Adenosylhomocysteine + Hydrogen Ion + PC(15:1(9Z)/16:1(11Z)); enzyme: Methylene-fatty-acyl-phospholipid synthase (OPI3)
4. PE-NMe(15:1(9Z)/16:1(11Z)) + S-Adenosylmethionine => PE-NMe2(15:1(9Z)/16:1(11Z)) + S-Adenosylhomocysteine + Hydrogen Ion; enzyme: Methylene-fatty-acyl-phospholipid synthase (OPI3)

## Proteins
Phosphatidylethanolamine N-methyltransferase (PEM1, YGR157W, P05374); Methylene-fatty-acyl-phospholipid synthase (OPI3, YJR073C, P05375)

## Metabolites
S-Adenosylhomocysteine; S-Adenosylmethionine; S-Adenosyl-L-methionine; hydron; PA(16:0/16:1(9Z)); PC(15:1(9Z)/16:1(11Z)); PE-NMe2(15:1(9Z)/16:1(11Z)); PE-NMe(15:1(9Z)/16:1(11Z)); PE(15:1(9Z)/16:1(11Z))